One subsystem of reduced_model_S23 (LewisLabUCSD/iCHO3K), a genome-scale metabolic model of an organism or community that the file does not name: 19 reactions and 13 genes.

1. N-((R)-Pantothenoyl)-L-cysteine carboxy-lyase Pantothenate and CoA biosynthesis EC:4.1.1.30
   proton + n-[(r)-pantothenoyl]-l-cysteinate <-> co2 + pantetheine  (cytosol)

2. ATP:pantetheine 4'-phosphotransferase
   atp c10h12n5o13p3 + pantetheine -> proton + adp c10h12n5o10p2 + pantetheine 4'-phosphate  (cytosol)
   Genes: Pank3 or Pank2 or Pank1 or Pank4

3. phosphatase (pan4p), EC 3.1.3.-
   h2o + pantetheine 4'-phosphate -> phosphate + pantetheine  (cytosol)

4. Hydrolase Class ( RXN R02973), EC 3.5.1.92
   h2o + pantetheine -> (r)-pantothenate + cysteamine  (cytosol)
   Genes: Vnn1

5. pantothenate kinase, EC 2.7.1.33
   atp c10h12n5o13p3 + (r)-pantothenate -> proton + adp c10h12n5o10p2 + d-4'-phosphopantothenate  (cytosol)
   Genes: Pank3 or Pank2 or Pank1 or Pank4

6. (R)-4-Phosphopantothenate:L-cysteine ligase EC:6.3.2.5
   l-cysteine + ctp c9h12n3o14p3 + d-4'-phosphopantothenate -> proton + diphosphate + cmp c9h12n3o8p + n-((r)-4-phosphopantothenoyl)-l-cysteine  (cytosol)
   Genes: Ppcs

7. phosphopantothenoylcysteine decarboxylase, EC 4.1.1.36
   proton + n-((r)-4-phosphopantothenoyl)-l-cysteine -> co2 + pantetheine 4'-phosphate  (cytosol)
   Genes: Ppcdc

8. Phosphopantetheine adenylyltransferase (EC 2.7.7.3)
   atp c10h12n5o13p3 + proton + pantetheine 4'-phosphate -> diphosphate + dephospho-coa  (cytosol)
   Genes: Coasy

9. dephospho-CoA kinase, EC 2.7.1.24
   atp c10h12n5o13p3 + dephospho-coa -> proton + coenzyme a + adp c10h12n5o10p2  (cytosol)
   Genes: Coasy

10. phosphopantothenate-cysteine ligase, EC 6.3.2, 6.3.2.5
   atp c10h12n5o13p3 + l-cysteine + d-4'-phosphopantothenate -> amp c10h12n5o7p + proton + diphosphate + n-((r)-4-phosphopantothenoyl)-l-cysteine  (cytosol)
   Genes: Ppcs

11. ATP:pantothenate 4-phosphotransferase, EC 2.7.1.33
   atp c10h12n5o13p3 + n-[(r)-pantothenoyl]-l-cysteinate -> proton + adp c10h12n5o10p2 + n-((r)-4-phosphopantothenoyl)-l-cysteine  (cytosol)
   Genes: Pank3 or Pank2 or Pank1 or Pank4

12. ATP:pantothenate 4-phosphotransferase, EC 2.7.1.33
   atp c10h12n5o13p3 + n-[(r)-pantothenoyl]-l-cysteinate -> proton + adp c10h12n5o10p2 + n-((r)-4-phosphopantothenoyl)-l-cysteine  (mitochondrion)
   Genes: Pank3 or Pank2 or Pank1 or Pank4

13. N-[(R)-4-Phosphopantothenoyl]-L-cysteine carboxy-lyase Pantothenate and CoA biosynthesis EC:4.1.1.36
   proton + n-((r)-4-phosphopantothenoyl)-l-cysteine <-> co2 + pantetheine 4'-phosphate  (mitochondrion)
   Genes: Ppcdc

14. ATP:pantetheine-4-phosphate adenylyltransferase Pantothenate and CoA biosynthesis EC:2.7.7.3
   proton + atp c10h12n5o13p3 + pantetheine 4'-phosphate -> diphosphate + dephospho-coa  (mitochondrion)
   Genes: Coasy

15. ATP:dephospho-CoA 3-phosphotransferase Pantothenate and CoA biosynthesis EC:2.7.1.24
   atp c10h12n5o13p3 + dephospho-coa -> coenzyme a + proton + adp c10h12n5o10p2  (mitochondrion)
   Genes: Coasy

16. Lysosomal Acid Phosphorylase (CoA)
   h2o + coenzyme a -> phosphate + dephospho coenzyme a  (lysosome)
   Genes: Acp2 or Acp3 or Acp6 or Acp5

17. ATP:pantothenate 4-phosphotransferase Pantothenate and CoA biosynthesis EC:2.7.1.33, EC 2.7.1.34
   atp c10h12n5o13p3 + pantetheine -> proton + adp c10h12n5o10p2 + pantetheine 4'-phosphate  (mitochondrion)
   Genes: Pank3 or Pank2 or Pank1 or Pank4

18. phosphopantetheinyl transferase, EC 2.7.8.7
   coenzyme a + apoprotein -> adenosine 3',5'-bismonophosphate + acyl carrier protein  (cytosol)
   Genes: Aasdhppt

19. [Acyl-carrier-protein] 4-pantetheine-phosphohydrolase Pantothenate and CoA biosynthesis EC:3.1.4.14
   h2o + acyl carrier protein -> apoprotein + pantetheine 4'-phosphate  (cytosol)

Subsystem: COA METABOLISM